A KEGG organism pathway
Organism: Microbulbifer sp. YPW1 (Prokaryotes > Bacteria > other Gammaproteobacteria > Microbulbifer)
Derived from the reference map by orthology, which does not show that the pathway is active here.
Only part of this genome's gene assignments is listed here.

[Reactions]
- Malonyl-CoA + Acyl-carrier protein => Malonyl-[acyl-carrier protein]. Malonyl-CoA + Acyl-carrier protein <=> CoA + Malonyl-[acyl-carrier protein] (R01626, EC 2.3.1.39). Catalysed by [acyl-carrier-protein] S-malonyltransferase: fabD (HUW35_16110).

This pathway is Mycolic acid biosynthesis - Microbulbifer sp. YPW1.
KEGG pathway micy00074
Class: Metabolism > Lipid metabolism
